Path2Models BMID000000142037: Glycerolipid metabolism
Organism: Clostridium botulinum (strain ATCC 19397 / Type A)
15 reactions and 22 genes.
The model assigns no subsystems; reactions are grouped by the KEGG pathway of their KEGG reaction, so a group may be only a fragment of its pathway. Arrows are two-way because the pipeline did not curate directions.

reaction | equation | compartment | EC | gene rule | PMID
ATP:(R)-glycerate 3-phosphotransferase | H(+) + 3-phospho-D-glycerate + ADP ⇌ D-glycerate + ATP | intracellular | 2.7.1.31 | CLB_2174 or MetaCyc_GH1E_2152_MONOMER | -
D-Glyceraldehyde:NAD+ oxidoreductase | H2O + D-glyceraldehyde + NAD(+) ⇌ 2 H(+) + NADH(2-) + D-glycerate | intracellular | 1.2.1.3 | CLB_1139 | -
glycerol:NAD+ 2-oxidoreductase | H(+) + NADH(2-) + glycerone ⇌ NAD(+) + alditol | intracellular | 1.1.1.1, 1.1.1.14, 1.1.1.287, 1.1.1.6, 1.1.99.22 | CLB_1016 or CLB_1939 or MetaCyc_GH1E_999_MONOMER or MetaCyc_GH1E_1916_MONOMER | -
ATP:glycerol 3-phosphotransferase | H(+) + sn-glycerol 3-phosphate(2-) + ADP ⇌ ATP + alditol | intracellular | 2.7.1.30 | CLB_2727 or MetaCyc_GH1E_2696_MONOMER | -
glycerol:NADP+ 2-oxidoreductase (glycerone-forming) | H(+) + glycerone + NADPH ⇌ NADP(+) + alditol | intracellular | 1.1.1.-, 1.1.1.156 | CLB_1016 or CLB_1939 | -
sn-glycerol-3-phosphate phosphohydrolase | H2O + sn-glycerol 3-phosphate(2-) ⇌ alditol + phosphate | intracellular | 3.1.3.21 | CLB_2727 | -
triacylglycerol acylhydrolase | H2O + a triacylglycerol ⇌ H(+) + 1,2-diacyl-sn-glycerol + fatty acid anion | intracellular | 3.1.1.3, 3.1.1.34, 3.1.1.79 | CLB_0902 | -
UDPglucose:1,2-diacylglycerol 3-D-glucosyltransferase | H(+) + UDP + 3-D-Glucosyl-1,2-diacylglycerol ⇌ UDP-D-glucose(2-) + 1,2-diacyl-sn-glycerol | intracellular | 2.4.1.157 | CLB_0163 | -
1,2-diacyl-sn-glycerol acylhydrolase | H2O + 1,2-diacyl-sn-glycerol ⇌ H(+) + a monoacylglycerol + fatty acid anion | intracellular | 3.1.1.-, 3.1.1.3, 3.1.1.79 | CLB_0902 | -
ATP:1,2-diacylglycerol 3-phosphotransferase | H(+) + a 1,2-diacylglycerol-3-phosphate + ADP ⇌ ATP + 1,2-diacyl-sn-glycerol | intracellular | 2.7.1.107 | CLB_2911 or MetaCyc_GH1E_2877_MONOMER | -
1,2-diacyl-sn-glycerol 3-phosphate phosphohydrolase | 1,2-diacyl-sn-glycerol + phosphate ⇌ a 1,2-diacylglycerol-3-phosphate + H2O | intracellular | 3.1.3.4, 3.1.3.81 | CLB_2911 | -
acyl-CoA:1-acyl-sn-glycerol-3-phosphate 2-O-acyltransferase | a 1,2-diacylglycerol-3-phosphate + CoA ⇌ 1-acyl-sn-glycerol 3-phosphate + acyl-CoA | intracellular | 2.3.1.51 | CLB_0249 or CLB_0449 or MetaCyc_GH1E_238_MONOMER or MetaCyc_GH1E_435_MONOMER | -
acyl-CoA:sn-glycerol-3-phosphate 1-O-acyltransferase | CoA + 1-acyl-sn-glycerol 3-phosphate ⇌ acyl-CoA + sn-glycerol 3-phosphate(2-) | intracellular | 2.3.1.15 | CLB_2095 or CLB_2321 or MetaCyc_GH1E_2296_MONOMER | -
acyl-CoA:1,2-diacyl-sn-glycerol O-acyltransferase | CoA + a triacylglycerol ⇌ acyl-CoA + 1,2-diacyl-sn-glycerol | intracellular | 2.3.1.20 | CLB_0902 | -
ATP:glycerone phosphotransferase | H(+) + ADP + glycerone phosphate ⇌ ATP + glycerone | intracellular | 2.7.1.29 | CLB_1015 or MetaCyc_GH1E_998_MONOMER | -

Genes: CLB_2174, MetaCyc_GH1E_2152_MONOMER, CLB_0902, CLB_0163, CLB_0249, CLB_0449, MetaCyc_GH1E_238_MONOMER, MetaCyc_GH1E_435_MONOMER, CLB_2095, CLB_2321, MetaCyc_GH1E_2296_MONOMER, CLB_1015, MetaCyc_GH1E_998_MONOMER, CLB_2727, MetaCyc_GH1E_2696_MONOMER, CLB_1016, CLB_1939, MetaCyc_GH1E_999_MONOMER, MetaCyc_GH1E_1916_MONOMER, CLB_1139, CLB_2911, MetaCyc_GH1E_2877_MONOMER